Generated by homology with MetaCyc database (JunGeng/Microbiota-D3): C4 photosynthetic carbon assimilation cycle, PEPCK type
Organism: Roseburia inulinivorans DSM 16841
3 reactions and 3 genes.

1. aspartate aminotransferase;aspartate transaminase (ASPAMINOTRANS-RXN), EC 2.6.1.1
   2-oxoglutarate + L-aspartate <-> L-glutamate + oxaloacetate  (system)
   Genes: LK408_RS00765 [WP_044927947.1]

2. phosphoenolpyruvate carboxykinase (ATP) (PEPCARBOXYKIN-RXN), EC 4.1.1.49
   ATP + oxaloacetate -> ADP + CO2 + phosphoenolpyruvate  (system)
   Genes: pckA [WP_007887769.1]

3. malate dehydrogenase (oxaloacetate-decarboxylating) (NADP+) (MALIC-NADP-RXN), EC 1.1.1.40
   (S)-malate + NADP+ -> CO2 + NADPH + pyruvate  (system)
   Genes: LK408_RS14870 [WP_007882116.1]

Genes: LK408_RS00765, pckA, LK408_RS14870